Transport [c, g] in Saccharomyces cerevisiae S288C
Subsystem of The Consensus Genome-Scale Metabolic Model of Yeast (hongzhonglu/digital_cell_course), a genome-scale metabolic model of Saccharomyces cerevisiae S288C. It holds 16 reactions and 4 genes.

- GDP-alpha-D-mannose [cytoplasm] + GMP [Golgi] -> GDP-alpha-D-mannose [Golgi] + GMP [cytoplasm]. GDP-mannose antiport, encoded by VRG4 [YGL225W]. PMID 9395539. MetaNetX MNXR100090.
- GDP-alpha-D-mannose [cytoplasm] <-> GDP-alpha-D-mannose [Golgi]. GDP-alpha-D-mannose transport, encoded by VRG4 [YGL225W]. MetaNetX MNXR131177.
- UDP-D-galactose [cytoplasm] -> UDP-D-galactose [Golgi]. UDPgalactose transport, encoded by HUT1 [YPL244C]. PMID 11284009. MetaNetX MNXR105061.
- GDP [Golgi] <-> GDP [cytoplasm]. GDP transport, no gene assigned. MetaNetX MNXR100096.
- H+ [cytoplasm] <-> H+ [Golgi]. H+ diffusion, no gene assigned. MetaNetX MNXR100765.
- H2O [cytoplasm] <-> H2O [Golgi]. water diffusion, no gene assigned. MetaNetX MNXR98641.
- ceramide backbone [Golgi] -> ceramide backbone [cytoplasm]. ceramide transport, no gene assigned. pseudo-reaction part of the SLIMEr formalism (PR #112); units in mg/gDWh
- inositol phosphomannosylinositol phosphoceramide backbone [Golgi] -> inositol phosphomannosylinositol phosphoceramide backbone [cytoplasm]. inositol phosphomannosylinositol phosphoceramide transport, no gene assigned. pseudo-reaction part of the SLIMEr formalism (PR #112); units in mg/gDWh
- inositol-P-ceramide backbone [Golgi] -> inositol-P-ceramide backbone [cytoplasm]. inositol-P-ceramide transport, no gene assigned. pseudo-reaction part of the SLIMEr formalism (PR #112); units in mg/gDWh
- mannosylinositol phosphorylceramide backbone [Golgi] -> mannosylinositol phosphorylceramide backbone [cytoplasm]. mannosylinositol phosphorylceramide transport, no gene assigned. pseudo-reaction part of the SLIMEr formalism (PR #112); units in mg/gDWh
- H2O [Golgi] + Ca(2+) [cytoplasm] + ATP [Golgi] -> H+ [Golgi] + phosphate [Golgi] + Ca(2+) [Golgi] + ADP [Golgi]. Calcium-transporting ATPase 2 (EC 3.6.3.8) (Golgi Ca(2+)-ATPase), encoded by PMR1 [YGL167C]. added after new annotation (PR #142)
- ATP [cytoplasm] + H2O [cytoplasm] + Cu2(+) [cytoplasm] -> ADP [cytoplasm] + H+ [cytoplasm] + phosphate [cytoplasm] + Cu2(+) [Golgi]. Copper-transporting ATPase (EC 3.6.3.54) (Cu(2+)-ATPase), encoded by CCC2 [YDR270W]. added after new annotation (PR #142)
- phosphate [cytoplasm] <-> phosphate [Golgi]. phosphate transport, no gene assigned. MetaNetX MNXR102871. added after Gapfilling (PR #185); rhea:32823; unknown transporter
- UDP [cytoplasm] <-> UDP [Golgi]. UDP transport, no gene assigned. MetaNetX MNXR105076. added after Gapfilling (PR #185); unknown transporter
- UMP [cytoplasm] <-> UMP [Golgi]. UMP transport, no gene assigned. MetaNetX MNXR105127. added after Gapfilling (PR #185); rhea:27926; unknown transporter
- UDP-N-acetyl-alpha-D-glucosamine [cytoplasm] <-> UDP-N-acetyl-alpha-D-glucosamine [Golgi]. UDP-N-acetyl-alpha-D-glucosamine transport, no gene assigned. MetaNetX MNXR105021. added after Gapfilling (PR #185); seed:rxn09342; unknown transporter